Glycerophospholipid metabolism in Nevskia ramosa DSM 11499 (part 2 of 2)
Subsystem of EMBL GEMs Nevskia ramosa DSM 11499, a genome-scale metabolic model of Nevskia ramosa DSM 11499. It holds 182 reactions and 28 genes.
The model file names no subsystems; reactions are grouped by the subsystem or pathway that their identifiers have in BiGG, VMH, KEGG or MetaCyc, so a group may be only a fragment of its pathway.

96. Glycerol-3-phosphate acyltransferase (C16:0) (G3PAT160), EC 2.3.1.15
   Glycerol 3-phosphate + Palmitoyl-ACP (n-C16:0ACP) -> 1-hexadecanoyl-sn-glycerol 3-phosphate + Acyl carrier protein  (cytosol)
   Genes: WP_022974978.1 or WP_084711258.1 or WP_084711467.1

97. Glycerol-3-phosphate acyltransferase (C16:1) (G3PAT161), EC 2.3.1.15
   Glycerol 3-phosphate + Cis-hexadec-9-enoyl-[acyl-carrier protein] (n-C16:1) -> 1-hexadec-9-enoyl-sn-glycerol 3-phosphate + Acyl carrier protein  (cytosol)
   Genes: WP_084711258.1 or WP_084711467.1

98. Glycerol-3-phosphate acyltransferase (C18:0) (G3PAT180), EC 2.3.1.15
   Glycerol 3-phosphate + Octadecanoyl-ACP (n-C18:0ACP) -> 1-octadecanoyl-sn-glycerol 3-phosphate + Acyl carrier protein  (cytosol)
   Genes: WP_084711258.1 or WP_084711467.1

99. Glycerol-3-phosphate acyltransferase (C18:1) (G3PAT181), EC 2.3.1.15
   Glycerol 3-phosphate + Cis-octadec-11-enoyl-[acyl-carrier protein] (n-C18:1) -> 1-octadec-11-enoyl-sn-glycerol 3-phosphate + Acyl carrier protein  (cytosol)
   Genes: WP_084711258.1 or WP_084711467.1

100. Glycerol-3-phosphate dehydrogenase (NAD) (G3PD1), EC 1.1.1.94
   Glycerol 3-phosphate + NAD+ <-> Dihydroxyacetone phosphate + H+ + NADH  (cytosol)
   Genes: WP_022974825.1 or WP_022974980.1

101. Glycerol-3-phosphate dehydrogenase (NADP) (G3PD2_1), EC 1.1.1.94
   Dihydroxyacetone phosphate + H+ + NADPH -> Glycerol 3-phosphate + NADP+  (cytosol)
   Genes: WP_022976337.1

102. Lysophospholipase L2 (2-acylglycerophosphoethanolamine, n-C16:0) (LPLIPAL2E160), EC 3.1.1.5
   2-Acyl-sn-glycero-3-phosphoethanolamine (n-C16:0) + H2O -> Sn-Glycero-3-phosphoethanolamine + H+ + Hexadecanoate (n-C16:0)  (cytosol)
   Genes: WP_022974982.1

103. Glycerophosphodiester phosphodiesterase (Glycerophosphoethanolamine) (GPDDA2), EC 3.1.4.46
   Sn-Glycero-3-phosphoethanolamine + H2O -> Ethanolamine + Glycerol 3-phosphate + H+  (cytosol)
   Genes: WP_022976527.1 or WP_022977963.1

104. Lysophospholipase L2 (2-acylglycerophosphoethanolamine, n-C18:0) (LPLIPAL2E180), EC 3.1.1.5
   2-Acyl-sn-glycero-3-phosphoethanolamine (n-C18:0) + H2O -> Sn-Glycero-3-phosphoethanolamine + H+ + Octadecanoate (n-C18:0)  (cytosol)
   Genes: WP_022974982.1

105. Phosphatidylglycerol phosphate phosphatase (periplasm, n-C14:0) (PGPP120pp), EC 3.1.3.27
   H2O + Phosphatidylglycerophosphate (didodecanoyl, n-C12:0) -> Phosphatidylglycerol (didodecanoyl, n-C12:0) + Phosphate  (periplasm)
   Genes: WP_022977444.1

106. Cardiolipin synthase (periplasmic, n-C12:0) (CLPNS120pp)
   2 Phosphatidylglycerol (didodecanoyl, n-C12:0) <-> Cardiolipin (tetradodecanoyl, n-C12:0) + Glycerol  (periplasm)
   Genes: WP_022976463.1 or WP_022978173.1

107. Cardiolipin hydrolase (periplasm, n-C12:0) (CLPNH120pp)
   Cardiolipin (tetradodecanoyl, n-C12:0) + H2O -> H+ + 1,2-didodecanoyl-sn-glycerol 3-phosphate + Phosphatidylglycerol (didodecanoyl, n-C12:0)  (periplasm)

108. Phospholipase A2 (phosphatidate, n-C12:0) (periplasm) (PLIPA2A120pp), EC 3.1.1.4
   H2O + 1,2-didodecanoyl-sn-glycerol 3-phosphate -> 1-dodecanoyl-sn-glycerol 3-phosphate + Dodecanoate (n-C12:0) + H+  (periplasm)
   Genes: WP_022977616.1

109. Lysophospholipase L1 (2-acylglycerophosphotidate, n-C12:0) (periplasm) (LPLIPAL1A120pp), EC 3.1.1.5
   1-dodecanoyl-sn-glycerol 3-phosphate + H2O -> Dodecanoate (n-C12:0) + Glycerol 3-phosphate + H+  (periplasm)
   Genes: WP_022976655.1

110. Phospholipase A1 (phosphatidylglycerol, n-C12:0) (periplasm) (PLIPA1G120pp)
   H2O + Phosphatidylglycerol (didodecanoyl, n-C12:0) -> 2-Acyl-sn-glycero-3-phosphoglycerol (n-C12:0) + Dodecanoate (n-C12:0) + H+  (periplasm)
   Genes: WP_022977616.1

111. Phospholipase A2 (phosphatidylglycerol, n-C12:0) (periplasm) (PLIPA2G120pp)
   H2O + Phosphatidylglycerol (didodecanoyl, n-C12:0) -> 1-Acyl-sn-glycero-3-phosphoglycerol (n-C12:0) + Dodecanoate (n-C12:0) + H+  (periplasm)
   Genes: WP_022977616.1

112. Lysophospholipase L1 (2-acylglycerophosphoglycerol, n-C12:0) (periplasm) (LPLIPAL1G120pp)
   1-Acyl-sn-glycero-3-phosphoglycerol (n-C12:0) + H2O -> Dodecanoate (n-C12:0) + Glycerophosphoglycerol + H+  (periplasm)
   Genes: WP_022976655.1

113. Glycerophosphodiester phosphodiesterase (Glycerophosphoglycerol) (GPDDA4pp), EC 3.1.4.46
   Glycerophosphoglycerol + H2O -> Glycerol + Glycerol 3-phosphate + H+  (periplasm)

114. Cardiolipin synthase (periplasmic, n-C14:0) (CLPNS140pp)
   2 Phosphatidylglycerol (ditetradecanoyl, n-C14:0) <-> Cardiolipin (tetratetradecanoyl, n-C14:0) + Glycerol  (periplasm)
   Genes: WP_022976463.1 or WP_022978173.1

115. Cardiolipin hydrolase (periplasm, n-C14:0) (CLPNH140pp)
   Cardiolipin (tetratetradecanoyl, n-C14:0) + H2O -> H+ + 1,2-ditetradecanoyl-sn-glycerol 3-phosphate + Phosphatidylglycerol (ditetradecanoyl, n-C14:0)  (periplasm)

116. Phospholipase A2 (phosphatidate, n-C14:0) (periplasm) (PLIPA2A140pp), EC 3.1.1.4
   H2O + 1,2-ditetradecanoyl-sn-glycerol 3-phosphate -> 1-tetradecanoyl-sn-glycerol 3-phosphate + H+ + Tetradecanoate (n-C14:0)  (periplasm)
   Genes: WP_022977616.1

117. Lysophospholipase L1 (2-acylglycerophosphotidate, n-C14:0) (periplasm) (LPLIPAL1A140pp), EC 3.1.1.5
   1-tetradecanoyl-sn-glycerol 3-phosphate + H2O -> Glycerol 3-phosphate + H+ + Tetradecanoate (n-C14:0)  (periplasm)
   Genes: WP_022976655.1

118. Phospholipase A1 (phosphatidylglycerol, n-C14:0) (periplasm) (PLIPA1G140pp)
   H2O + Phosphatidylglycerol (ditetradecanoyl, n-C14:0) -> 2-Acyl-sn-glycero-3-phosphoglycerol (n-C14:0) + H+ + Tetradecanoate (n-C14:0)  (periplasm)
   Genes: WP_022977616.1

119. Phospholipase A2 (phosphatidylglycerol, n-C14:0) (periplasm) (PLIPA2G140pp)
   H2O + Phosphatidylglycerol (ditetradecanoyl, n-C14:0) -> 1-Acyl-sn-glycero-3-phosphoglycerol (n-C14:0) + H+ + Tetradecanoate (n-C14:0)  (periplasm)
   Genes: WP_022977616.1

120. Lysophospholipase L1 (2-acylglycerophosphoglycerol, n-C14:0) (periplasm) (LPLIPAL1G140pp)
   1-Acyl-sn-glycero-3-phosphoglycerol (n-C14:0) + H2O -> Glycerophosphoglycerol + H+ + Tetradecanoate (n-C14:0)  (periplasm)
   Genes: WP_022976655.1

121. Cardiolipin synthase (periplasmic, n-C14:1) (CLPNS141pp)
   2 Phosphatidylglycerol (ditetradec-7-enoyl, n-C14:1) <-> Cardiolipin (tetratetradec-7-enoyl, n-C14:1) + Glycerol  (periplasm)
   Genes: WP_022976463.1 or WP_022978173.1

122. Cardiolipin hydrolase (periplasm, n-C14:1) (CLPNH141pp)
   Cardiolipin (tetratetradec-7-enoyl, n-C14:1) + H2O -> H+ + 1,2-ditetradec-7-enoyl-sn-glycerol 3-phosphate + Phosphatidylglycerol (ditetradec-7-enoyl, n-C14:1)  (periplasm)

123. Phospholipase A2 (phosphatidate, n-C14:1) (periplasm) (PLIPA2A141pp), EC 3.1.1.4
   H2O + 1,2-ditetradec-7-enoyl-sn-glycerol 3-phosphate -> 1-tetradec-7-enoyl-sn-glycerol 3-phosphate + H+ + Tetradecenoate (n-C14:1)  (periplasm)
   Genes: WP_022977616.1

124. Lysophospholipase L1 (2-acylglycerophosphotidate, n-C14:1) (periplasm) (LPLIPAL1A141pp), EC 3.1.1.5
   1-tetradec-7-enoyl-sn-glycerol 3-phosphate + H2O -> Glycerol 3-phosphate + H+ + Tetradecenoate (n-C14:1)  (periplasm)
   Genes: WP_022976655.1

125. Phospholipase A1 (phosphatidylglycerol, n-C14:1) (periplasm) (PLIPA1G141pp)
   H2O + Phosphatidylglycerol (ditetradec-7-enoyl, n-C14:1) -> 2-Acyl-sn-glycero-3-phosphoglycerol (n-C14:1) + H+ + Tetradecenoate (n-C14:1)  (periplasm)
   Genes: WP_022977616.1

126. Phospholipase A2 (phosphatidylglycerol, n-C14:1) (periplasm) (PLIPA2G141pp)
   H2O + Phosphatidylglycerol (ditetradec-7-enoyl, n-C14:1) -> 1-Acyl-sn-glycero-3-phosphoglycerol (n-C14:1) + H+ + Tetradecenoate (n-C14:1)  (periplasm)
   Genes: WP_022977616.1

127. Lysophospholipase L1 (2-acylglycerophosphoglycerol, n-C14:1) (periplasm) (LPLIPAL1G141pp)
   1-Acyl-sn-glycero-3-phosphoglycerol (n-C14:1) + H2O -> Glycerophosphoglycerol + H+ + Tetradecenoate (n-C14:1)  (periplasm)
   Genes: WP_022976655.1

128. Cardiolipin synthase (periplasmic, n-C16:0) (CLPNS160pp)
   2 Phosphatidylglycerol (dihexadecanoyl, n-C16:0) <-> Cardiolipin (tetrahexadecanoyl, n-C16:0) + Glycerol  (periplasm)
   Genes: WP_022976463.1 or WP_022978173.1

129. Cardiolipin hydrolase (periplasm, n-C16:0) (CLPNH160pp)
   Cardiolipin (tetrahexadecanoyl, n-C16:0) + H2O -> H+ + 1,2-dihexadecanoyl-sn-glycerol 3-phosphate + Phosphatidylglycerol (dihexadecanoyl, n-C16:0)  (periplasm)

130. Phospholipase A2 (phosphatidate, n-C16:0) (periplasm) (PLIPA2A160pp), EC 3.1.1.4
   H2O + 1,2-dihexadecanoyl-sn-glycerol 3-phosphate -> 1-hexadecanoyl-sn-glycerol 3-phosphate + H+ + Hexadecanoate (n-C16:0)  (periplasm)
   Genes: WP_022977616.1

131. Lysophospholipase L1 (2-acylglycerophosphotidate, n-C16:0) (periplasm) (LPLIPAL1A160pp), EC 3.1.1.5
   1-hexadecanoyl-sn-glycerol 3-phosphate + H2O -> Glycerol 3-phosphate + H+ + Hexadecanoate (n-C16:0)  (periplasm)
   Genes: WP_022976655.1

132. Phospholipase A1 (phosphatidylglycerol, n-C16:0) (periplasm) (PLIPA1G160pp)
   H2O + Phosphatidylglycerol (dihexadecanoyl, n-C16:0) -> 2-Acyl-sn-glycero-3-phosphoglycerol (n-C16:0) + H+ + Hexadecanoate (n-C16:0)  (periplasm)
   Genes: WP_022977616.1

133. Phospholipase A2 (phosphatidylglycerol, n-C16:0) (periplasm) (PLIPA2G160pp)
   H2O + Phosphatidylglycerol (dihexadecanoyl, n-C16:0) -> 1-Acyl-sn-glycero-3-phosphoglycerol (n-C16:0) + H+ + Hexadecanoate (n-C16:0)  (periplasm)
   Genes: WP_022977616.1

134. Lysophospholipase L1 (2-acylglycerophosphoglycerol, n-C16:0) (periplasm) (LPLIPAL1G160pp)
   1-Acyl-sn-glycero-3-phosphoglycerol (n-C16:0) + H2O -> Glycerophosphoglycerol + H+ + Hexadecanoate (n-C16:0)  (periplasm)
   Genes: WP_022976655.1

135. Cardiolipin synthase (periplasmic, n-C16:1) (CLPNS161pp)
   2 Phosphatidylglycerol (dihexadec-9-enoyl, n-C16:1) <-> Cardiolipin (tetrahexadec-9-enoyl, n-C16:1) + Glycerol  (periplasm)
   Genes: WP_022976463.1 or WP_022978173.1

136. Cardiolipin hydrolase (periplasm, n-C16:1) (CLPNH161pp)
   Cardiolipin (tetrahexadec-9-enoyl, n-C16:1) + H2O -> H+ + 1,2-dihexadec-9-enoyl-sn-glycerol 3-phosphate + Phosphatidylglycerol (dihexadec-9-enoyl, n-C16:1)  (periplasm)

137. Phospholipase A2 (phosphatidate, n-C16:1) (periplasm) (PLIPA2A161pp)
   H2O + 1,2-dihexadec-9-enoyl-sn-glycerol 3-phosphate -> 1-hexadec-9-enoyl-sn-glycerol 3-phosphate + H+ + Hexadecenoate (n-C16:1)  (periplasm)
   Genes: WP_022977616.1

138. Lysophospholipase L1 (2-acylglycerophosphotidate, n-C16:1) (periplasm) (LPLIPAL1A161pp)
   1-hexadec-9-enoyl-sn-glycerol 3-phosphate + H2O -> Glycerol 3-phosphate + H+ + Hexadecenoate (n-C16:1)  (periplasm)
   Genes: WP_022976655.1

139. Phospholipase A1 (phosphatidylglycerol, n-C16:1) (periplasm) (PLIPA1G161pp)
   H2O + Phosphatidylglycerol (dihexadec-9-enoyl, n-C16:1) -> 2-Acyl-sn-glycero-3-phosphoglycerol (n-C16:1) + H+ + Hexadecenoate (n-C16:1)  (periplasm)
   Genes: WP_022977616.1

140. Phospholipase A2 (phosphatidylglycerol, n-C16:1) (periplasm) (PLIPA2G161pp)
   H2O + Phosphatidylglycerol (dihexadec-9-enoyl, n-C16:1) -> 1-Acyl-sn-glycero-3-phosphoglycerol (n-C16:1) + H+ + Hexadecenoate (n-C16:1)  (periplasm)
   Genes: WP_022977616.1

141. Lysophospholipase L1 (2-acylglycerophosphoglycerol, n-C16:1) (periplasm) (LPLIPAL1G161pp)
   1-Acyl-sn-glycero-3-phosphoglycerol (n-C16:1) + H2O -> Glycerophosphoglycerol + H+ + Hexadecenoate (n-C16:1)  (periplasm)
   Genes: WP_022976655.1

142. Cardiolipin synthase (periplasmic, n-C18:0) (CLPNS180pp)
   2 Phosphatidylglycerol (dioctadecanoyl, n-C18:0) <-> Cardiolipin (tetraoctadecanoyl, n-C18:0) + Glycerol  (periplasm)
   Genes: WP_022976463.1 or WP_022978173.1

143. Cardiolipin hydrolase (periplasm, n-C18:0) (CLPNH180pp)
   Cardiolipin (tetraoctadecanoyl, n-C18:0) + H2O -> H+ + 1,2-dioctadecanoyl-sn-glycerol 3-phosphate + Phosphatidylglycerol (dioctadecanoyl, n-C18:0)  (periplasm)

144. Phospholipase A2 (phosphatidate, n-C18:0) (periplasm) (PLIPA2A180pp), EC 3.1.1.4
   H2O + 1,2-dioctadecanoyl-sn-glycerol 3-phosphate -> 1-octadecanoyl-sn-glycerol 3-phosphate + H+ + Octadecanoate (n-C18:0)  (periplasm)
   Genes: WP_022977616.1

145. Lysophospholipase L1 (2-acylglycerophosphotidate, n-C18:0) (periplasm) (LPLIPAL1A180pp), EC 3.1.1.5
   1-octadecanoyl-sn-glycerol 3-phosphate + H2O -> Glycerol 3-phosphate + H+ + Octadecanoate (n-C18:0)  (periplasm)
   Genes: WP_022976655.1

146. Phospholipase A1 (phosphatidylglycerol, n-C18:0) (periplasm) (PLIPA1G180pp)
   H2O + Phosphatidylglycerol (dioctadecanoyl, n-C18:0) -> 2-Acyl-sn-glycero-3-phosphoglycerol (n-C18:0) + H+ + Octadecanoate (n-C18:0)  (periplasm)
   Genes: WP_022977616.1

147. Phospholipase A2 (phosphatidylglycerol, n-C18:0) (periplasm) (PLIPA2G180pp)
   H2O + Phosphatidylglycerol (dioctadecanoyl, n-C18:0) -> 1-Acyl-sn-glycero-3-phosphoglycerol (n-C18:0) + H+ + Octadecanoate (n-C18:0)  (periplasm)
   Genes: WP_022977616.1

148. Lysophospholipase L1 (2-acylglycerophosphoglycerol, n-C18:0) (periplasm) (LPLIPAL1G180pp)
   1-Acyl-sn-glycero-3-phosphoglycerol (n-C18:0) + H2O -> Glycerophosphoglycerol + H+ + Octadecanoate (n-C18:0)  (periplasm)
   Genes: WP_022976655.1

149. Cardiolipin synthase (periplasmic, n-C18:1) (CLPNS181pp)
   2 Phosphatidylglycerol (dioctadec-11-enoyl, n-C18:1) <-> Cardiolipin (tetraoctadec-11-enoyl, n-C18:1) + Glycerol  (periplasm)
   Genes: WP_022976463.1 or WP_022978173.1

150. Cardiolipin hydrolase (periplasm, n-C18:1) (CLPNH181pp)
   Cardiolipin (tetraoctadec-11-enoyl, n-C18:1) + H2O -> H+ + 1,2-dioctadec-11-enoyl-sn-glycerol 3-phosphate + Phosphatidylglycerol (dioctadec-11-enoyl, n-C18:1)  (periplasm)

151. Phospholipase A2 (phosphatidate, n-C18:1) (periplasm) (PLIPA2A181pp)
   H2O + 1,2-dioctadec-11-enoyl-sn-glycerol 3-phosphate -> 1-octadec-11-enoyl-sn-glycerol 3-phosphate + H+ + Octadecenoate (n-C18:1)  (periplasm)
   Genes: WP_022977616.1

152. Lysophospholipase L1 (2-acylglycerophosphotidate, n-C18:1) (periplasm) (LPLIPAL1A181pp)
   1-octadec-11-enoyl-sn-glycerol 3-phosphate + H2O -> Glycerol 3-phosphate + H+ + Octadecenoate (n-C18:1)  (periplasm)
   Genes: WP_022976655.1

153. Phospholipase A1 (phosphatidylglycerol, n-C18:1) (periplasm) (PLIPA1G181pp)
   H2O + Phosphatidylglycerol (dioctadec-11-enoyl, n-C18:1) -> 2-Acyl-sn-glycero-3-phosphoglycerol (n-C18:1) + H+ + Octadecenoate (n-C18:1)  (periplasm)
   Genes: WP_022977616.1

154. Phospholipase A2 (phosphatidylglycerol, n-C18:1) (periplasm) (PLIPA2G181pp)
   H2O + Phosphatidylglycerol (dioctadec-11-enoyl, n-C18:1) -> 1-Acyl-sn-glycero-3-phosphoglycerol (n-C18:1) + H+ + Octadecenoate (n-C18:1)  (periplasm)
   Genes: WP_022977616.1

155. Lysophospholipase L1 (2-acylglycerophosphoglycerol, n-C18:1) (periplasm) (LPLIPAL1G181pp)
   1-Acyl-sn-glycero-3-phosphoglycerol (n-C18:1) + H2O -> Glycerophosphoglycerol + H+ + Octadecenoate (n-C18:1)  (periplasm)
   Genes: WP_022976655.1

156. Phosphatidylglycerol phosphate phosphatase (periplasm, n-C14:0) (PGPP140pp)
   H2O + Phosphatidylglycerophosphate (ditetradecanoyl, n-C14:0) -> Phosphatidylglycerol (ditetradecanoyl, n-C14:0) + Phosphate  (periplasm)
   Genes: WP_022977444.1

157. Phosphatidylglycerol phosphate phosphatase (periplasm, n-C14:1) (PGPP141pp)
   H2O + Phosphatidylglycerophosphate (ditetradec-7-enoyl, n-C14:1) -> Phosphatidylglycerol (ditetradec-7-enoyl, n-C14:1) + Phosphate  (periplasm)
   Genes: WP_022977444.1

158. Phosphatidylglycerol phosphate phosphatase (periplasm, n-C16:0) (PGPP160pp), EC 3.1.3.27
   H2O + Phosphatidylglycerophosphate (dihexadecanoyl, n-C16:0) -> Phosphatidylglycerol (dihexadecanoyl, n-C16:0) + Phosphate  (periplasm)
   Genes: WP_022977444.1

159. Phosphatidylglycerol phosphate phosphatase (periplasm, n-C16:1) (PGPP161pp), EC 3.1.3.27
   H2O + Phosphatidylglycerophosphate (dihexadec-9-enoyl, n-C16:1) -> Phosphatidylglycerol (dihexadec-9-enoyl, n-C16:1) + Phosphate  (periplasm)
   Genes: WP_022977444.1

160. Phosphatidylglycerol phosphate phosphatase (periplasm, n-C18:0) (PGPP180pp), EC 3.1.3.27
   H2O + Phosphatidylglycerophosphate (dioctadecanoyl, n-C18:0) -> Phosphatidylglycerol (dioctadecanoyl, n-C18:0) + Phosphate  (periplasm)
   Genes: WP_022977444.1

161. Phosphatidylglycerol phosphate phosphatase (periplasm, n-C18:1) (PGPP181pp), EC 3.1.3.27
   H2O + Phosphatidylglycerophosphate (dioctadec-11-enoyl, n-C18:1) -> Phosphatidylglycerol (dioctadec-11-enoyl, n-C18:1) + Phosphate  (periplasm)
   Genes: WP_022977444.1

162. Phospholipase A1 (phosphatidylethanolamine, n-C12:0) (periplasm) (PLIPA1E120pp)
   H2O + Phosphatidylethanolamine (didodecanoyl, n-C12:0) -> 2-Acyl-sn-glycero-3-phosphoethanolamine (n-C12:0) + Dodecanoate (n-C12:0) + H+  (periplasm)
   Genes: WP_022977616.1

163. Phospholipase A1 (phosphatidylethanolamine, n-C14:0) (periplasm) (PLIPA1E140pp)
   H2O + Phosphatidylethanolamine (ditetradecanoyl, n-C14:0) -> 2-Acyl-sn-glycero-3-phosphoethanolamine (n-C14:0) + H+ + Tetradecanoate (n-C14:0)  (periplasm)
   Genes: WP_022977616.1

164. Phospholipase A1 (phosphatidylethanolamine, n-C14:1) (periplasm) (PLIPA1E141pp)
   H2O + Phosphatidylethanolamine (ditetradec-7-enoyl, n-C14:1) -> 2-Acyl-sn-glycero-3-phosphoethanolamine (n-C14:1) + H+ + Tetradecenoate (n-C14:1)  (periplasm)
   Genes: WP_022977616.1

165. Phospholipase A1 (phosphatidylethanolamine, n-C16:0) (periplasm) (PLIPA1E160pp), EC 3.1.1.32
   H2O + Phosphatidylethanolamine (dihexadecanoyl, n-C16:0) -> 2-Acyl-sn-glycero-3-phosphoethanolamine (n-C16:0) + H+ + Hexadecanoate (n-C16:0)  (periplasm)
   Genes: WP_022977616.1

166. Phospholipase A1 (phosphatidylethanolamine, n-C16:1) (periplasm) (PLIPA1E161pp)
   H2O + Phosphatidylethanolamine (dihexadec-9enoyl, n-C16:1) -> 2-Acyl-sn-glycero-3-phosphoethanolamine (n-C16:1) + H+ + Hexadecenoate (n-C16:1)  (periplasm)
   Genes: WP_022977616.1

167. Phospholipase A1 (phosphatidylethanolamine, n-C18:0) (periplasm) (PLIPA1E180pp), EC 3.1.1.32
   H2O + Phosphatidylethanolamine (dioctadecanoyl, n-C18:0) -> 2-Acyl-sn-glycero-3-phosphoethanolamine (n-C18:0) + H+ + Octadecanoate (n-C18:0)  (periplasm)
   Genes: WP_022977616.1

168. Phospholipase A1 (phosphatidylethanolamine, n-C18:1) (periplasm) (PLIPA1E181pp)
   H2O + Phosphatidylethanolamine (dioctadec-11-enoyl, n-C18:1) -> 2-Acyl-sn-glycero-3-phosphoethanolamine (n-C18:1) + H+ + Octadecenoate (n-C18:1)  (periplasm)
   Genes: WP_022977616.1

169. Phospholipase A2 (phosphatidylethanolamine, n-C12:0) (periplasm) (PLIPA2E120pp)
   H2O + Phosphatidylethanolamine (didodecanoyl, n-C12:0) -> 1-Acyl-sn-glycero-3-phosphoethanolamine (n-C12:0) + Dodecanoate (n-C12:0) + H+  (periplasm)
   Genes: WP_022977616.1

170. Lysophospholipase L1 (2-acylglycerophosphoethanolamine, n-C12:0) (periplasm) (LPLIPAL1E120pp)
   1-Acyl-sn-glycero-3-phosphoethanolamine (n-C12:0) + H2O -> Dodecanoate (n-C12:0) + Sn-Glycero-3-phosphoethanolamine + H+  (periplasm)
   Genes: WP_022976655.1

171. Phospholipase A2 (phosphatidylethanolamine, n-C14:0) (periplasm) (PLIPA2E140pp)
   H2O + Phosphatidylethanolamine (ditetradecanoyl, n-C14:0) -> 1-Acyl-sn-glycero-3-phosphoethanolamine (n-C14:0) + H+ + Tetradecanoate (n-C14:0)  (periplasm)
   Genes: WP_022977616.1

172. Lysophospholipase L1 (2-acylglycerophosphoethanolamine, n-C14:0) (periplasm) (LPLIPAL1E140pp)
   1-Acyl-sn-glycero-3-phosphoethanolamine (n-C14:0) + H2O -> Sn-Glycero-3-phosphoethanolamine + H+ + Tetradecanoate (n-C14:0)  (periplasm)
   Genes: WP_022976655.1

173. Phospholipase A2 (phosphatidylethanolamine, n-C14:1) (periplasm) (PLIPA2E141pp)
   H2O + Phosphatidylethanolamine (ditetradec-7-enoyl, n-C14:1) -> 1-Acyl-sn-glycero-3-phosphoethanolamine (n-C14:1) + H+ + Tetradecenoate (n-C14:1)  (periplasm)
   Genes: WP_022977616.1

174. Lysophospholipase L1 (2-acylglycerophosphoethanolamine, n-C14:1) (periplasm) (LPLIPAL1E141pp)
   1-Acyl-sn-glycero-3-phosphoethanolamine (n-C14:1) + H2O -> Sn-Glycero-3-phosphoethanolamine + H+ + Tetradecenoate (n-C14:1)  (periplasm)
   Genes: WP_022976655.1

175. Phospholipase A2 (phosphatidylethanolamine, n-C16:0) (periplasm) (PLIPA2E160pp)
   H2O + Phosphatidylethanolamine (dihexadecanoyl, n-C16:0) -> 1-Acyl-sn-glycero-3-phosphoethanolamine (n-C16:0) + H+ + Hexadecanoate (n-C16:0)  (periplasm)
   Genes: WP_022977616.1

176. Lysophospholipase L1 (2-acylglycerophosphoethanolamine, n-C16:0) (periplasm) (LPLIPAL1E160pp)
   1-Acyl-sn-glycero-3-phosphoethanolamine (n-C16:0) + H2O -> Sn-Glycero-3-phosphoethanolamine + H+ + Hexadecanoate (n-C16:0)  (periplasm)
   Genes: WP_022976655.1

177. Phospholipase A2 (phosphatidylethanolamine, n-C16:1) (periplasm) (PLIPA2E161pp)
   H2O + Phosphatidylethanolamine (dihexadec-9enoyl, n-C16:1) -> 1-Acyl-sn-glycero-3-phosphoethanolamine (n-C16:1) + H+ + Hexadecenoate (n-C16:1)  (periplasm)
   Genes: WP_022977616.1

178. Lysophospholipase L1 (2-acylglycerophosphoethanolamine, n-C16:1) (periplasm) (LPLIPAL1E161pp)
   1-Acyl-sn-glycero-3-phosphoethanolamine (n-C16:1) + H2O -> Sn-Glycero-3-phosphoethanolamine + H+ + Hexadecenoate (n-C16:1)  (periplasm)
   Genes: WP_022976655.1

179. Phospholipase A2 (phosphatidylethanolamine, n-C18:0) (periplasm) (PLIPA2E180pp)
   H2O + Phosphatidylethanolamine (dioctadecanoyl, n-C18:0) -> 1-Acyl-sn-glycero-3-phosphoethanolamine (n-C18:0) + H+ + Octadecanoate (n-C18:0)  (periplasm)
   Genes: WP_022977616.1

180. Lysophospholipase L1 (2-acylglycerophosphoethanolamine, n-C18:0) (periplasm) (LPLIPAL1E180pp)
   1-Acyl-sn-glycero-3-phosphoethanolamine (n-C18:0) + H2O -> Sn-Glycero-3-phosphoethanolamine + H+ + Octadecanoate (n-C18:0)  (periplasm)
   Genes: WP_022976655.1

181. Phospholipase A2 (phosphatidylethanolamine, n-C18:1) (periplasm) (PLIPA2E181pp)
   H2O + Phosphatidylethanolamine (dioctadec-11-enoyl, n-C18:1) -> 1-Acyl-sn-glycero-3-phosphoethanolamine (n-C18:1) + H+ + Octadecenoate (n-C18:1)  (periplasm)
   Genes: WP_022977616.1

182. Lysophospholipase L1 (2-acylglycerophosphoethanolamine, n-C18:1) (periplasm) (LPLIPAL1E181pp)
   1-Acyl-sn-glycero-3-phosphoethanolamine (n-C18:1) + H2O -> Sn-Glycero-3-phosphoethanolamine + H+ + Octadecenoate (n-C18:1)  (periplasm)
   Genes: WP_022976655.1